One subsystem of AGORA2 Adlercreutzia equolifaciens DSM 19450, a genome-scale metabolic model of Adlercreutzia equolifaciens DSM 19450, version 2.01: 18 reactions and 3 genes.

1. Hydrolysis of L-alanyl-L-aspartate, EC 3.4.11.23
   L-alanyl-L-aspartate + H2O ⇌ L-alanine + L-aspartate  (cytosol)
   Genes: g.210980.CDS.345 or (g.210980.CDS.918 or g.210980.CDS.1987)

2. Hydrolysis of L-alanyl-L-glutamine, EC 3.4.11.23
   L-alanyl-L-glutamine + H2O ⇌ L-alanine + L-glutamine  (cytosol)
   Genes: g.210980.CDS.345 or (g.210980.CDS.918 or g.210980.CDS.1987)

3. Hydrolysis of L-alanyl-L-glutamate, EC 3.4.11.23
   L-alanyl-L-glutamate + H2O ⇌ L-alanine + L-glutamate  (cytosol)
   Genes: g.210980.CDS.345 or (g.210980.CDS.918 or g.210980.CDS.1987)

4. Hydrolysis of L-alanylglycine, EC 3.4.11.23
   L-alanylglycine + H2O ⇌ L-alanine + Glycine  (cytosol)
   Genes: g.210980.CDS.345 or (g.210980.CDS.918 or g.210980.CDS.1987)

5. Hydrolysis of L-alanyl-L-histidine, EC 3.4.11.23
   L-alanyl-L-histidine + H2O ⇌ L-alanine + L-histidine  (cytosol)
   Genes: g.210980.CDS.345 or (g.210980.CDS.918 or g.210980.CDS.1987)

6. Hydrolysis of L-alanyl-L-leucine, EC 3.4.11.23
   L-alanyl-L-leucine + H2O ⇌ L-alanine + L-leucine  (cytosol)
   Genes: g.210980.CDS.345 or (g.210980.CDS.918 or g.210980.CDS.1987)

7. Hydrolysis of L-alanyl-L-threonine, EC 3.4.11.23
   L-alanyl-L-threonine + H2O ⇌ L-alanine + L-threonine  (cytosol)
   Genes: g.210980.CDS.345 or (g.210980.CDS.918 or g.210980.CDS.1987)

8. Hydrolysis of L-methionyl-L-alanine, EC 3.4.11.23
   H2O + L-methionyl-L-alanine ⇌ L-alanine + L-methionine  (cytosol)
   Genes: g.210980.CDS.345 or (g.210980.CDS.918 or g.210980.CDS.1987)

9. Hydrolysis of Glycyl-L-methionine, EC 3.4.11.23
   Glycyl-L-methionine + H2O ⇌ Glycine + L-methionine  (cytosol)
   Genes: g.210980.CDS.345 or (g.210980.CDS.918 or g.210980.CDS.1987)

10. Hydrolysis of Glycyl-L-asparagine, EC 3.4.11.23
   Glycyl-L-asparagine + H2O ⇌ L-asparagine + Glycine  (cytosol)
   Genes: g.210980.CDS.345 or (g.210980.CDS.918 or g.210980.CDS.1987)

11. Hydrolysis of Glycyl-L-aspartate, EC 3.4.11.23
   Glycyl-L-aspartate + H2O ⇌ L-aspartate + Glycine  (cytosol)
   Genes: g.210980.CDS.345 or (g.210980.CDS.918 or g.210980.CDS.1987)

12. Hydrolysis of Glycyl-L-glutamine, EC 3.4.11.23
   Glycyl-L-glutamine + H2O ⇌ L-glutamine + Glycine  (cytosol)
   Genes: g.210980.CDS.345 or (g.210980.CDS.918 or g.210980.CDS.1987)

13. Hydrolysis of Glycyl-L-glutamate, EC 3.4.11.23
   Glycyl-L-glutamate + H2O ⇌ L-glutamate + Glycine  (cytosol)
   Genes: g.210980.CDS.345 or (g.210980.CDS.918 or g.210980.CDS.1987)

14. Hydrolysis of Glycylleucine, EC 3.4.11.2
   Glycylleucine + H2O ⇌ Glycine + L-leucine  (cytosol)
   Genes: g.210980.CDS.345 or (g.210980.CDS.918 or g.210980.CDS.1987)

15. Hydrolysis of Glycylphenylalanine, EC 3.4.11.2
   Glycylphenylalanine + H2O ⇌ Glycine + L-phenylalanine  (cytosol)
   Genes: g.210980.CDS.345 or (g.210980.CDS.918 or g.210980.CDS.1987)

16. Hydrolysis of Prolylglycine, EC 3.4.13.18
   Glycylproline + H2O ⇌ Glycine + L-proline  (cytosol)
   Genes: g.210980.CDS.345 or (g.210980.CDS.918 or g.210980.CDS.1987)

17. Hydrolysis of Glycyl-L-tyrosine, EC 3.4.11.23
   Glycyl-L-tyrosine + H2O ⇌ Glycine + L-tyrosine  (cytosol)
   Genes: g.210980.CDS.345 or (g.210980.CDS.918 or g.210980.CDS.1987)

18. Gly-Cys aminopeptidase
   Gly-Cys + H2O → L-cysteine + Glycine  (cytosol)
   Genes: g.210980.CDS.345 or (g.210980.CDS.918 or g.210980.CDS.1987)

Subsystem: Peptide metabolism